One subsystem of Path2Models BMID000000140296, a genome-scale metabolic model of Paludibacter propionicigenes (strain DSM 17365 / JCM 13257 / WB4): 38 reactions and 50 genes.
The model assigns no subsystems; reactions are grouped by the KEGG pathway of their KEGG reaction, so a group may be only a fragment of its pathway. Arrows are two-way because the pipeline did not curate directions.

1. D-fructose-1,6-bisphosphate D-glyceraldehyde-3-phosphate-lyase (glycerone-phosphate-forming), EC 4.1.2.13
   D-fructofuranose 1,6-bisphosphate(4-) <=> D-glyceraldehyde 3-phosphate + glycerone phosphate  (intracellular)
   Genes: Palpr_1919 or Palpr_1922 or MetaCyc_GHIQ_1970_MONOMER or MetaCyc_GHIQ_1973_MONOMER

2. D-glyceraldehyde-3-phosphate:NAD+ oxidoreductase (phosphorylating), EC 1.2.1.12, 1.2.1.13, 1.2.1.59
   H(+) + NADH(2-) + 3-phosphonato-D-glyceroyl phosphate(4-) <=> D-glyceraldehyde 3-phosphate + NAD(+) + phosphate  (intracellular)
   Genes: Palpr_1378 or MetaCyc_GHIQ_1412_MONOMER

3. D-glyceraldehyde-3-phosphate aldose-ketose-isomerase, EC 5.3.1.1
   glycerone phosphate <=> D-glyceraldehyde 3-phosphate  (intracellular)
   Genes: Palpr_1264 or MetaCyc_GHIQ_1294_MONOMER

4. D-glyceraldehyde-3-phosphate:NADP+ oxidoreductase (phosphorylating), EC 1.2.1.13, 1.2.1.59
   H(+) + 3-phosphonato-D-glyceroyl phosphate(4-) + NADPH <=> NADP(+) + D-glyceraldehyde 3-phosphate + phosphate  (intracellular)
   Genes: Palpr_1378

5. Ethanol:NADP+ oxidoreductase, EC 1.1.1.1, 1.1.1.184, 1.1.1.191, 1.1.1.2, 1.1.1.21, 1.1.1.215, 1.1.1.263, 1.1.1.265, 1.1.1.283, 1.1.1.71, 1.1.1.72, 1.1.1.79, 1.1.1.91
   H(+) + NADPH + acetaldehyde <=> ethanol + NADP(+)  (intracellular)
   Genes: Palpr_2608

6. ethanol:NAD+ oxidoreductase, EC 1.1.1.1, 1.1.1.6, 1.1.1.71, 1.1.1.78
   H(+) + NADH(2-) + acetaldehyde <=> ethanol + NAD(+)  (intracellular)
   Genes: Palpr_2608

7. ethanol:cytochrome c oxidoreductase, EC 1.1.2.8
   2 H(+) + 2 ferrocytochrome c + acetaldehyde <=> 2 ferricytochrome c + ethanol  (intracellular)
   Genes: Palpr_2608

8. ethanol:cytochrome c oxidoreductase, EC 1.1.2.7
   2 H(+) + 2 a reduced cytochrome cL + acetaldehyde <=> ethanol + 2 Cytochrome cL  (intracellular)
   Genes: Palpr_2608

9. enzyme N6-(dihydrolipoyl)lysine:NAD+ oxidoreductase, EC 1.8.1.4
   H(+) + NADH(2-) + Enzyme N6-(lipoyl)lysine <=> dihydrolipoylprotein + NAD(+)  (intracellular)
   Genes: Palpr_2286 or Palpr_0518 or Palpr_0519 or Palpr_0520 or Palpr_0521 or Palpr_1927 or Palpr_1928

10. acetyl-CoA:enzyme N6-(dihydrolipoyl)lysine S-acetyltransferase, EC 2.3.1.12
   dihydrolipoylprotein + acetyl-CoA(4-) <=> CoA + [Dihydrolipoyllysine-residue acetyltransferase] S-acetyldihydrolipoyllysine  (intracellular)
   Genes: Palpr_2286

11. R03270, EC 1.2.4.1
   H(+) + [Dihydrolipoyllysine-residue acetyltransferase] S-acetyldihydrolipoyllysine + Thiamine diphosphate <=> 2-Hydroxyethyl-ThPP + Enzyme N6-(lipoyl)lysine  (intracellular)
   Genes: Palpr_2286

12. pyruvate:thiamin diphosphate acetaldehydetransferase (decarboxylating), EC 1.2.4.1, 2.2.1.6, 4.1.1.1
   H(+) + H(+) + pyruvate + Thiamine diphosphate <=> CO(2) + 2-Hydroxyethyl-ThPP  (intracellular)
   Genes: Palpr_0137 or Palpr_0138 or Palpr_2286

13. ATP:oxaloacetate carboxy-lyase (transphosphorylating;phosphoenolpyruvate-forming), EC 4.1.1.49
   CO(2) + ADP + phosphoenolpyruvate <=> ATP + oxaloacetate  (intracellular)
   Genes: Palpr_2112 or MetaCyc_GHIQ_2165_MONOMER

14. GTP:oxaloacetate carboxy-lyase (adding GTP;phosphoenolpyruvate-forming), EC 4.1.1.32
   H(+) + oxaloacetate + GTP <=> CO(2) + GDP(2-) + phosphoenolpyruvate  (intracellular)
   Genes: Palpr_2112

15. pyruvate:ferredoxin 2-oxidoreductase (CoA-acetylating), EC 1.2.7.-, 1.2.7.1
   H(+) + CO(2) + reduced ferredoxin + acetyl-CoA(4-) <=> CoA + oxidized ferredoxin + pyruvate  (intracellular)
   Genes: Palpr_2286 or Palpr_0370 or MetaCyc_GHIQ_381_MONOMER

16. ATP:pyruvate 2-O-phosphotransferase, EC 2.7.1.40
   pyruvate + ATP <=> H(+) + ADP + phosphoenolpyruvate  (intracellular)
   Genes: Palpr_2245 or Palpr_2390 or MetaCyc_GHIQ_2300_MONOMER

17. 2-phospho-D-glycerate hydro-lyase (phosphoenolpyruvate-forming), EC 4.2.1.11
   H2O + phosphoenolpyruvate <=> 2-phospho-D-glycerate  (intracellular)
   Genes: Palpr_1047 or MetaCyc_GHIQ_1070_MONOMER

18. 2-Phospho-D-glycerate 2,3-phosphomutase, EC 5.4.2.1, 5.4.2.4
   3-phospho-D-glycerate <=> 2-phospho-D-glycerate  (intracellular)
   Genes: Palpr_1746 or Palpr_2750 or MetaCyc_GHIQ_1790_MONOMER or MetaCyc_GHIQ_2810_MONOMER

19. ITP:oxaloacetate carboxy-lyase (adding ITP; phosphoenolpyruvate-forming), EC 4.1.1.32, 4.1.1.49
   H(+) + CO(2) + phosphoenolpyruvate + IDP <=> ITP(3-) + oxaloacetate  (intracellular)
   Genes: Palpr_2112

20. (S)-Lactate:NAD+ oxidoreductase, EC 1.1.1.27
   H(+) + NADH(2-) + pyruvate <=> (S)-lactate + NAD(+)  (intracellular)
   Genes: MetaCyc_GHIQ_2671_MONOMER

21. ATP:D-fructose-6-phosphate 1-phosphotransferase, EC 2.7.1.11
   H(+) + D-fructofuranose 1,6-bisphosphate(4-) + ADP <=> ATP + beta-D-fructofuranose 6-phosphate(2-)  (intracellular)
   Genes: Palpr_2798 or MetaCyc_GHIQ_2859_MONOMER

22. alpha-D-Glucose 6-phosphate ketol-isomerase, EC 5.3.1.9
   beta-D-fructofuranose 6-phosphate(2-) <=> alpha-D-glucose 6-phosphate(2-)  (intracellular)
   Genes: Palpr_3045 or MetaCyc_GHIQ_3110_MONOMER

23. alpha-D-Glucose 6-phosphate ketol-isomerase, EC 5.1.3.15, 5.3.1.9
   alpha-D-glucose 6-phosphate(2-) <=> beta-D-glucose 6-phosphate(2-)  (intracellular)
   Genes: Palpr_3045

24. D-glucose-6-phosphate aldose-ketose-isomerase, EC 5.3.1.9
   beta-D-fructofuranose 6-phosphate(2-) <=> beta-D-glucose 6-phosphate(2-)  (intracellular)
   Genes: Palpr_3045 or MetaCyc_GHIQ_3110_MONOMER

25. ATP:beta-D-glucose 6-phosphotransferase, EC 2.7.1.1, 2.7.1.2
   H(+) + beta-D-glucose 6-phosphate(2-) + ADP <=> beta-D-glucose + ATP  (intracellular)
   Genes: Palpr_0175 or MetaCyc_GHIQ_185_MONOMER

26. D-glucose 1-epimerase, EC 5.1.3.3
   beta-D-glucose <=> alpha-D-glucose  (intracellular)
   Genes: Palpr_0750 or Palpr_2138 or Palpr_2776 or MetaCyc_GHIQ_940_MONOMER or MetaCyc_GHIQ_768_MONOMER or MetaCyc_GHIQ_2191_MONOMER or MetaCyc_GHIQ_2837_MONOMER

27. ATP:alpha-D-glucose 6-phosphotransferase, EC 2.7.1.1, 2.7.1.2
   H(+) + alpha-D-glucose 6-phosphate(2-) + ADP <=> ATP + alpha-D-glucose  (intracellular)
   Genes: Palpr_0175

28. alpha-D-Glucose 6-phosphate phosphohydrolase, EC 3.1.3.9
   H2O + alpha-D-glucose 6-phosphate(2-) <=> phosphate + alpha-D-glucose  (intracellular)
   Genes: Palpr_0175

29. Polyphosphate:D-glucose 6-phosphotransferase, EC 2.7.1.63
   an oligophosphate + alpha-D-glucose <=> an oligophosphate + alpha-D-glucose 6-phosphate(2-)  (intracellular)
   Genes: Palpr_0175

30. Polyphosphate:D-glucose 6-phosphotransferase, EC 2.7.1.63
   beta-D-glucose + an oligophosphate <=> an oligophosphate + beta-D-glucose 6-phosphate(2-)  (intracellular)
   Genes: Palpr_0175

31. ADP:D-glucose 6-phosphotransferase, EC 2.7.1.147
   H(+) + AMP + beta-D-glucose 6-phosphate(2-) <=> beta-D-glucose + ADP  (intracellular)
   Genes: Palpr_0175

32. ADP:D-glucose 6-phosphotransferase, EC 2.7.1.147
   H(+) + AMP + alpha-D-glucose 6-phosphate(2-) <=> ADP + alpha-D-glucose  (intracellular)
   Genes: Palpr_0175

33. alpha-D-Glucose 1-phosphate 1,6-phosphomutase, EC 5.4.2.10, 5.4.2.2, 5.4.2.5, 5.4.2.6, 5.4.2.8
   alpha-D-glucose 6-phosphate(2-) <=> alpha-D-glucose 1-phosphate(2-)  (intracellular)
   Genes: MetaCyc_GHIQ_171_MONOMER or MetaCyc_GHIQ_874_MONOMER

34. D-Fructose-1,6-bisphosphate 1-phosphohydrolase, EC 3.1.3.11
   H2O + D-fructofuranose 1,6-bisphosphate(4-) <=> beta-D-fructofuranose 6-phosphate(2-) + phosphate  (intracellular)
   Genes: Palpr_2798

35. ADP:D-fructose-6-phosphate 1-phosphotransferase, EC 2.7.1.146
   H(+) + AMP + D-fructofuranose 1,6-bisphosphate(4-) <=> ADP + beta-D-fructofuranose 6-phosphate(2-)  (intracellular)
   Genes: Palpr_2798

36. ATP:3-phospho-D-glycerate 1-phosphotransferase, EC 2.7.2.3
   3-phosphonato-D-glyceroyl phosphate(4-) + ADP <=> 3-phospho-D-glycerate + ATP  (intracellular)
   Genes: Palpr_2610 or MetaCyc_GHIQ_2670_MONOMER

37. Acetate:CoA ligase (AMP-forming), EC 6.2.1.1
   diphosphate(3-) + AMP + acetyl-CoA(4-) <=> CoA + acetate + ATP  (intracellular)
   Genes: Palpr_2011

38. Acetate:CoA ligase (ADP-forming), EC 6.2.1.13
   CoA + acetate + ATP <=> acetyl-CoA(4-) + ADP + phosphate  (intracellular)
   Genes: Palpr_2011

Subsystem: Glycolysis / Gluconeogenesis